One subsystem of Bacteroides fragilis 638R (cgj-tang/MAMBO_MCMC_run), a genome-scale metabolic model of Bacteroides fragilis 638R: 6 reactions and 3 genes.
The model file names no subsystems; reactions are grouped by the subsystem or pathway that their identifiers have in BiGG, VMH, KEGG or MetaCyc, so a group may be only a fragment of its pathway.

reaction | equation | compartment | EC | gene rule | PMID
4-hydroxy-3-methylbut-2-enyl diphosphate reductase (NADP), reversible | 1-hydroxy-2-methyl-2-(E)-butenyl 4-diphosphate + H+ + NADPH <=> Dimethylallyl diphosphate + H2O + NADP+ | cytosol | 1.17.1.2 | 862962.26.peg.3705 [g247] | -
1-deoxy-D-xylulose reductoisomerase, reversible | 1-deoxy-D-xylulose 5-phosphate + H+ + NADPH <=> 2-C-methyl-D-erythritol 4-phosphate + NADP+ | cytosol | 1.1.1.267 | 862962.26.peg.3656 [g256] | -
isopentenyl-diphosphateNAD(P)+ oxidoreductase | 1-hydroxy-2-methyl-2-(E)-butenyl 4-diphosphate + H+ + NADPH => H2O + Isopentenyl diphosphate + NADP+ | cytosol | 1.17.1.2 | 862962.26.peg.3705 [g247] | -
geranylgeranyltranstransferase | 2-trans,6-trans,10-trans-geranylgeranyl diphosphate(3-) + Isopentenyl diphosphate => all-trans-Pentaprenyl diphosphate + Diphosphate | cytosol | 2.5.1.81 | 862962.26.peg.91 [g245] | -
trans-pentaprenyltranstransferase | Isopentenyl diphosphate + all-trans-Pentaprenyl diphosphate => all-trans-Hexaprenyl diphosphate + Diphosphate | cytosol | 2.5.1.90 | 862962.26.peg.91 [g245] | -
all-trans-Heptaprenyltransferase | all-trans-Heptaprenyl diphosphate + Isopentenyl diphosphate => all-trans-Octaprenyl diphosphate + Diphosphate | cytosol | 2.5.1.90 | 862962.26.peg.91 [g245] | -

Genes: 862962.26.peg.3705, 862962.26.peg.3656, 862962.26.peg.91

Subsystem: Terpenoid backbone biosynthesis